One carbon pool by folate in Pelodictyon phaeoclathratiforme (strain DSM 5477 / BU-1)
Subsystem of Path2Models BMID000000141368, a genome-scale metabolic model of Pelodictyon phaeoclathratiforme (strain DSM 5477 / BU-1). It holds 22 reactions and 19 genes.
The model assigns no subsystems; reactions are grouped by the KEGG pathway of their KEGG reaction, so a group may be only a fragment of its pathway. Arrows are two-way because the pipeline did not curate directions.

1. 5,10-methylenetetrahydrofolate,NADPH:dUMP C-methyltransferase, EC 2.1.1.148
   H(+) + (6R)-5,10-methylenetetrahydrofolate + dUMP + NADPH <=> dTMP + NADP(+) + (6S)-5,6,7,8-tetrahydrofolate  (intracellular)
   Genes: Ppha_2383 or MetaCyc_GHBF_2428_MONOMER
   KEGG R06613

2. 5,10-Methylenetetrahydrofolate:dUMP C-methyltransferase, EC 2.1.1.45
   (6R)-5,10-methylenetetrahydrofolate + dUMP <=> dTMP + dihydrofolate(2-)  (intracellular)
   KEGG R02101

3. 5,6,7,8-tetrahydrofolate:NADP+ oxidoreductase, EC 1.5.1.3
   H(+) + dihydrofolate(2-) + NADPH <=> NADP(+) + (6S)-5,6,7,8-tetrahydrofolate  (intracellular)
   KEGG R00939

4. 5-methyltetrahydrofolate:NADP+ oxidoreductase, EC 1.5.1.20, 1.7.99.5
   H(+) + (6R)-5,10-methylenetetrahydrofolate + NADPH <=> 5-methyltetrahydrofolate(2-) + NADP(+)  (intracellular)
   Genes: Ppha_1647
   KEGG R01224

5. 5-Methyltetrahydrofolate:L-homocysteine S-methyltransferase, EC 2.1.1.13, 2.1.1.14
   L-methionine zwitterion + (6S)-5,6,7,8-tetrahydrofolate <=> homocysteine zwitterion + 5-methyltetrahydrofolate(2-)  (intracellular)
   Genes: Ppha_2463 or MetaCyc_GHBF_2509_MONOMER
   KEGG R00946

6. 5-methyltetrahydrofolate:NAD+ oxidoreductase, EC 1.5.1.20
   H(+) + NADH(2-) + (6R)-5,10-methylenetetrahydrofolate <=> 5-methyltetrahydrofolate(2-) + NAD(+)  (intracellular)
   Genes: Ppha_1647 or MetaCyc_GHBF_1678_MONOMER
   KEGG R07168

7. 5-methyltetrahydrofolate:ferredoxin oxidoreductase, EC 1.5.7.1
   2 H(+) + 2 reduced ferredoxin + (6R)-5,10-methylenetetrahydrofolate <=> 2 oxidized ferredoxin + 5-methyltetrahydrofolate(2-)  (intracellular)
   Genes: Ppha_1647
   KEGG R01217

8. Trimethylsulfonium:tetrahydrofolate N-methyltransferase, EC 2.1.1.19
   H(+) + 5-methyltetrahydrofolate(2-) + dimethyl sulfide <=> trimethylsulfonium + (6S)-5,6,7,8-tetrahydrofolate  (intracellular)
   KEGG R02573

9. 10-Formyltetrahydrofolate:5'-phosphoribosylglycinamide formyltransferase, EC 2.1.2.2
   H(+) + N(2)-formyl-N(1)-(5-phospho-D-ribosyl)glycinamide(2-) + (6S)-5,6,7,8-tetrahydrofolate <=> 10-formyltetrahydrofolate(2-) + N(1)-(5-phospho-D-ribosyl)glycinamide(1-)  (intracellular)
   Genes: Ppha_2279 or Ppha_2259 or MetaCyc_GHBF_2323_MONOMER
   KEGG R04325

10. 10-Formyltetrahydrofolate:5'-phosphoribosyl-5-amino-4-imidazolecarboxamide formyltransferase, EC 2.1.2.3
   10-formyltetrahydrofolate(2-) + 5-amino-1-(5-phospho-D-ribosyl)imidazole-4-carboxamide(2-) <=> 5-formamido-1-(5-phospho-D-ribosyl)imidazole-4-carboxamide(2-) + (6S)-5,6,7,8-tetrahydrofolate  (intracellular)
   Genes: Ppha_2259 or Ppha_2279 or MetaCyc_GHBF_2303_MONOMER
   KEGG R04560

11. 5,10-Methylenetetrahydrofolate:glycine hydroxymethyltransferase, EC 2.1.2.1
   (6R)-5,10-methylenetetrahydrofolate + H2O + glycine <=> L-serine + (6S)-5,6,7,8-tetrahydrofolate  (intracellular)
   Genes: Ppha_0727 or Ppha_2360 or MetaCyc_GHBF_741_MONOMER
   KEGG R00945

12. S-aminomethyldihydrolipoylprotein:(6S)-tetrahydrofolate aminomethyltransferase (ammonia-forming), EC 2.1.2.10
   NH4(+) + dihydrolipoylprotein + (6R)-5,10-methylenetetrahydrofolate <=> (6S)-5,6,7,8-tetrahydrofolate + S(8)-aminomethyldihydrolipoylprotein  (intracellular)
   Genes: Ppha_2360 or Ppha_0727
   KEGG R04125

13. 10-Formyltetrahydrofolate amidohydrolase, EC 3.5.1.10
   H2O + 10-formyltetrahydrofolate(2-) <=> H(+) + formate + (6S)-5,6,7,8-tetrahydrofolate  (intracellular)
   Genes: Ppha_2199 or MetaCyc_GHBF_2243_MONOMER
   KEGG R00944

14. Formate:tetrahydrofolate ligase (ADP-forming), EC 3.5.4.9, 6.3.4.3
   ATP + formate + (6S)-5,6,7,8-tetrahydrofolate <=> 10-formyltetrahydrofolate(2-) + ADP + phosphate  (intracellular)
   Genes: Ppha_2259 or Ppha_2279 or MetaCyc_GHBF_1233_MONOMER
   KEGG R00943

15. 5,10-Methenyltetrahydrofolate 5-hydrolase (decyclizing), EC 3.5.4.9, 6.3.4.3
   H2O + (6R)-5,10-methenyltetrahydrofolate <=> H(+) + 10-formyltetrahydrofolate(2-)  (intracellular)
   Genes: Ppha_1205 or MetaCyc_GHBF_1233_MONOMER
   KEGG R01655

16. 10-Formyltetrahydrofolate:L-methionyl-tRNA N-formyltransferase, EC 2.1.2.9
   (6S)-5,6,7,8-tetrahydrofolate + N-formylmethionyl-tRNA(fMet) <=> 10-formyltetrahydrofolate(2-) + Met-tRNA(Met)  (intracellular)
   Genes: Ppha_1787
   KEGG R03940

17. R04326, EC 2.1.2.2
   H2O + N(1)-(5-phospho-D-ribosyl)glycinamide(1-) + (6R)-5,10-methenyltetrahydrofolate <=> 2 H(+) + N(2)-formyl-N(1)-(5-phospho-D-ribosyl)glycinamide(2-) + (6S)-5,6,7,8-tetrahydrofolate  (intracellular)
   Genes: Ppha_2279
   KEGG R04326

18. 5,10-Methylenetetrahydrofolate:D-alanine 2-hydroxymethyltransferase, EC 2.1.2.7
   D-alanine zwitterion + (6R)-5,10-methylenetetrahydrofolate + H2O <=> 2-methylserine zwitterion + (6S)-5,6,7,8-tetrahydrofolate  (intracellular)
   Genes: Ppha_0727 or Ppha_2360
   KEGG R01225

19. 5,10-methylenetetrahydrofolate:NAD+ oxidoreductase, EC 1.5.1.15, 1.5.1.5
   (6R)-5,10-methylenetetrahydrofolate + NAD(+) <=> NADH(2-) + (6R)-5,10-methenyltetrahydrofolate  (intracellular)
   Genes: Ppha_1205 or MetaCyc_GHBF_1233_MONOMER
   KEGG R01218

20. 5,10-methylenetetrahydrofolate:NADP+ oxidoreductase, EC 1.5.1.5
   (6R)-5,10-methylenetetrahydrofolate + NADP(+) <=> (6R)-5,10-methenyltetrahydrofolate + NADPH  (intracellular)
   Genes: Ppha_1205 or MetaCyc_GHBF_1233_MONOMER
   KEGG R01220

21. 5-Formyltetrahydrofolate cyclo-ligase (ADP-forming), EC 6.3.3.2
   H(+) + ATP + 5-Formyltetrahydrofolate <=> H(+) + (6R)-5,10-methenyltetrahydrofolate + ADP + phosphate  (intracellular)
   Genes: Ppha_1357
   KEGG R02301

22. S-Aminomethyldihydrolipoylprotein:(6S)-tetrahydrofolate aminomethyltransferase (ammonia-forming), EC 2.1.2.10
   H2O + (6R)-5,10-methenyltetrahydrofolate <=> H(+) + 5-Formyltetrahydrofolate  (intracellular)
   Genes: Ppha_2360
   KEGG R02300